Methylglyoxal Metabolism in Erysipelatoclostridium ramosum DSM 1402
Subsystem of EMBL GEMs Erysipelatoclostridium ramosum DSM 1402, a genome-scale metabolic model of Erysipelatoclostridium ramosum DSM 1402. It holds 4 reactions and 4 genes.
The model file names no subsystems; reactions are grouped by the subsystem or pathway that their identifiers have in BiGG, VMH, KEGG or MetaCyc, so a group may be only a fragment of its pathway.

1. Lacaldehyde reductase (R-propane-1,2-diol forming) (LCARR), EC 1.1.1.77
   H+ + D-Lactaldehyde + NADH ⇌ (R)-Propane-1,2-diol + NAD+  (cytosol)
   Genes: fucO [WP_003534412_1]

2. Methylglyoxal synthase (MGSA), EC 4.2.3.3
   Dihydroxyacetone phosphate → Methylglyoxal + Phosphate  (cytosol)
   Genes: I6I62_RS08550 [WP_003534553_1] (can also be spontaneous)

3. Lactoylglutathione lyase (LGTHL), EC 4.4.1.5
   Reduced glutathione + Methylglyoxal → (R)-S-Lactoylglutathione  (cytosol)
   Genes: WP_003536577.1

4. Hydroxyacylglutathione hydrolase (GLYOX), EC 3.1.2.6
   H2O + (R)-S-Lactoylglutathione → Reduced glutathione + H+ + D-Lactate  (cytosol)
   Genes: WP_003538280.1